Nucleotides and nucleic acids in an organism or community that the file does not name
Subsystem of SRR9205629.asm1 (Gibbons-Lab/2021_microbiome_course_data), a genome-scale metabolic model of an organism or community that the file does not name. It holds 7 reactions and 4 genes.
The model file names no subsystems; reactions are grouped by the subsystem or pathway that their identifiers have in BiGG, VMH, KEGG or MetaCyc, so a group may be only a fragment of its pathway.

- 3 AMP + H2O <-> Adenosine + Phosphate in the cytosol. 3  nucleotidase  3  AMP (EC 3.1.3.6), encoded by k141_75_16. Rhea 27898, 27899; KEGG R01562; MetaNetX MNXR94935.
- 3 UMP + H2O <-> Phosphate + Uridine in the cytosol. 3  nucleotidase  3  UMP (EC 3.1.3.6), encoded by k141_75_16 or k141_89_65. Rhea 27890, 27891; KEGG R01877; MetaNetX MNXR94932.
- 3 CMP + H2O <-> Cytidine + Phosphate in the cytosol. 3  nucleotidase  3  cMP (EC 3.1.3.6), encoded by k141_75_16 or k141_89_65. Rhea 27894, 27895; KEGG R02370; MetaNetX MNXR94934.
- Guanosine 3 phosphate + H2O <-> Guanosine + Phosphate in the cytosol. 3  nucleotidase  guanosine 3  phosphate (EC 3.1.3.6), encoded by k141_75_16 or k141_89_65. Rhea 27862, 27863; KEGG R02148; MetaNetX MNXR94936.
- ATP + Deoxycytidine -> ADP + DCMP + H+ in the cytosol. Deoxycytidine kinase (EC 2.7.1.145, 2.7.1.213, 2.7.1.74), encoded by k141_17_20. Rhea 46040, 46041; KEGG R01666; MetaNetX MNXR95433.
- ATP + N2-Formyl-N1-(5-phospho-D-ribosyl)glycinamide + L-Glutamine + H2O -> ADP + 2-(Formamido)-N1-(5-phospho-D-ribosyl)acetamidine + L-Glutamate + 2 H+ + Phosphate in the cytosol. Phosphoribosylformylglycinamidine synthase (EC 6.3.5.3), encoded by k141_14_20. Rhea 17129, 17130; MetaNetX MNXR138721.
- 2 H2O + O2 + Urate -> Allantoin + CO2 + Hydrogen peroxide in the cytosol. Uricase (EC 1.7.3.3), no gene assigned. Rhea 30651, 30652; MetaNetX MNXR105159.